iCN718 strain model 470.1405: Vitamin B6 metabolism
Organism: Acinetobacter baumannii strain 470.1405
11 reactions and 7 genes.

1. Erythrose 4-phosphate dehydrogenase (E4PD), EC 1.2.1.72
   D-Erythrose 4-phosphate + H2O + NAD+ ⇌ 4-Phospho-D-erythronate + 2 H+ + NADH  (cytosol)
   Genes: ABAYE2594

2. Erythronate 4-phosphate (4per) dehydrogenase (PERD), EC 1.1.1.290
   4-Phospho-D-erythronate + NAD+ ⇌ H+ + NADH + 2-Oxo-3-hydroxy-4-phosphobutanoate  (cytosol)
   Genes: ABAYE0853

3. O-Phospho-4-hydroxy-L-threonine:2-oxoglutarate aminotransferase (OHPBAT), EC 2.6.1.52
   L-Glutamate + 2-Oxo-3-hydroxy-4-phosphobutanoate ⇌ 2-Oxoglutarate + O-Phospho-4-hydroxy-L-threonine  (cytosol)
   Genes: ABAYE0877

4. 4-Hydroxy-L-threonine synthase (4HTHRS), EC 4.2.3, 4.2.3.1
   H2O + O-Phospho-4-hydroxy-L-threonine → 4-Hydroxy-L-threonine + Phosphate  (cytosol)
   Genes: ABAYE3531

5. HT44D
   H+ + NAD+ + O-Phospho-4-hydroxy-L-threonine → 3-Amino-2-oxopropyl phosphate + CO2 + NADH  (cytosol)
   Genes: ABAYE0489

6. P5PSDP
   3-Amino-2-oxopropyl phosphate + 1-deoxy-D-xylulose 5-phosphate + NAD+ → CO2 + 2 H2O + H+ + NADH + Pyridoxine 5'-phosphate + Phosphate  (cytosol)
   Genes: ABAYE0945

7. Pyridoxine 5'-phosphate oxidase (PDX5POi), EC 1.4.3.5
   O2 + Pyridoxine 5'-phosphate → Hydrogen peroxide + Pyridoxal 5'-phosphate  (cytosol)
   Genes: ABAYE0168

8. Pyridoxal 5-phosphate phosphatase (PYDXPP), EC 3.1.3.74
   H2O + Pyridoxal 5'-phosphate → Phosphate + Pyridoxal  (cytosol)

9. Pyridoxine oxidase (PYDXNO), EC 1.1.3.12, 1.4.3.5
   O2 + Pyridoxine ⇌ Hydrogen peroxide + Pyridoxal  (cytosol)
   Genes: ABAYE0168

10. Pyridoxal oxidase (PYDXO), EC 1.4.3.5
   2 H2O + Ammonium + 0.5 O2 + Pyridoxal ⇌ 2 Hydrogen peroxide + Pyridoxamine  (cytosol)
   Genes: ABAYE0168

11. Pyridoxamine 5'-phosphate oxidase (PYAM5PO), EC 1.4.3.5
   H2O + O2 + Pyridoxamine 5'-phosphate → Hydrogen peroxide + Ammonium + Pyridoxal 5'-phosphate  (cytosol)
   Genes: ABAYE0168

Genes: ABAYE2594, ABAYE0853, ABAYE0877, ABAYE3531, ABAYE0168, ABAYE0489, ABAYE0945